Glycolysis / Gluconeogenesis in Shewanella woodyi (strain ATCC 51908 / MS32)
Subsystem of Path2Models BMID000000141106, a genome-scale metabolic model of Shewanella woodyi (strain ATCC 51908 / MS32). It holds 44 reactions and 78 genes.
The model assigns no subsystems; reactions are grouped by the KEGG pathway of their KEGG reaction, so a group may be only a fragment of its pathway. Arrows are two-way because the pipeline did not curate directions.

- D-fructofuranose 1,6-bisphosphate(4-) <=> D-glyceraldehyde 3-phosphate + glycerone phosphate in the intracellular. D-fructose-1,6-bisphosphate D-glyceraldehyde-3-phosphate-lyase (glycerone-phosphate-forming) (EC 4.1.2.13), encoded by Swoo_0879 or MetaCyc_GI2C_896_MONOMER.
- H(+) + NADH(2-) + 3-phosphonato-D-glyceroyl phosphate(4-) <=> D-glyceraldehyde 3-phosphate + NAD(+) + phosphate in the intracellular. D-glyceraldehyde-3-phosphate:NAD+ oxidoreductase (phosphorylating) (EC 1.2.1.12, 1.2.1.13, 1.2.1.59), encoded by Swoo_0877 or Swoo_2393 or Swoo_2395 or Swoo_4385 or MetaCyc_GI2C_894_MONOMER or MetaCyc_GI2C_2447_MONOMER or MetaCyc_GI2C_2449_MONOMER or MetaCyc_GI2C_4524_MONOMER.
- glycerone phosphate <=> D-glyceraldehyde 3-phosphate in the intracellular. D-glyceraldehyde-3-phosphate aldose-ketose-isomerase (EC 5.3.1.1), encoded by Swoo_3565 or MetaCyc_GI2C_1491_MONOMER or MetaCyc_GI2C_3682_MONOMER.
- H(+) + 3-phosphonato-D-glyceroyl phosphate(4-) + NADPH <=> NADP(+) + D-glyceraldehyde 3-phosphate + phosphate in the intracellular. D-glyceraldehyde-3-phosphate:NADP+ oxidoreductase (phosphorylating) (EC 1.2.1.13, 1.2.1.59), encoded by Swoo_0877 or Swoo_2393 or Swoo_2395 or Swoo_4385.
- 2 H(+) + 3-phospho-D-glycerate + 2 reduced ferredoxin <=> 2 oxidized ferredoxin + H2O + D-glyceraldehyde 3-phosphate in the intracellular. D-glyceraldehyde-3-phosphate:ferredoxin oxidoreductase (EC 1.2.7.5, 1.2.7.6), no gene assigned.
- H(+) + CO(2) + reduced ferredoxin + acetyl-CoA(4-) <=> CoA + oxidized ferredoxin + pyruvate in the intracellular. pyruvate:ferredoxin 2-oxidoreductase (CoA-acetylating) (EC 1.2.7.-, 1.2.7.1), encoded by Swoo_0319 or Swoo_0320 or Swoo_0321 or Swoo_2883 or Swoo_2931 or Swoo_2932.
- H(+) + H(+) + pyruvate + Thiamine diphosphate <=> CO(2) + 2-Hydroxyethyl-ThPP in the intracellular. pyruvate:thiamin diphosphate acetaldehydetransferase (decarboxylating) (EC 1.2.4.1, 2.2.1.6, 4.1.1.1), encoded by Swoo_0319 or Swoo_2931 or Swoo_2932 or Swoo_0442 or Swoo_0443 or Swoo_1954 or Swoo_1955 or Swoo_0320 or Swoo_0321 or MetaCyc_GI2C_328_MONOMER or MetaCyc_GI2C_3029_MONOMER.
- H(+) + [Dihydrolipoyllysine-residue acetyltransferase] S-acetyldihydrolipoyllysine + Thiamine diphosphate <=> 2-Hydroxyethyl-ThPP + Enzyme N6-(lipoyl)lysine in the intracellular. R03270 (EC 1.2.4.1), encoded by Swoo_0319 or Swoo_2931 or Swoo_2932 or Swoo_0320 or Swoo_0321.
- H(+) + NADH(2-) + Enzyme N6-(lipoyl)lysine <=> dihydrolipoylprotein + NAD(+) in the intracellular. enzyme N6-(dihydrolipoyl)lysine:NAD+ oxidoreductase (EC 1.8.1.4), encoded by Swoo_0321 or Swoo_1137 or Swoo_1138 or Swoo_1837 or Swoo_1838 or Swoo_1035 or Swoo_2278 or Swoo_2279 or Swoo_2280 or Swoo_0319 or Swoo_0320 or Swoo_2931 or Swoo_2932.
- dihydrolipoylprotein + acetyl-CoA(4-) <=> CoA + [Dihydrolipoyllysine-residue acetyltransferase] S-acetyldihydrolipoyllysine in the intracellular. acetyl-CoA:enzyme N6-(dihydrolipoyl)lysine S-acetyltransferase (EC 2.3.1.12), encoded by Swoo_0320 or Swoo_0319 or Swoo_0321 or Swoo_2931 or Swoo_2932.
- H2O + acetaldehyde + NAD(+) <=> 2 H(+) + NADH(2-) + acetate in the intracellular. Acetaldehyde:NAD+ oxidoreductase (EC 1.17.1.4, 1.2.1.18, 1.2.1.19, 1.2.1.21, 1.2.1.22, 1.2.1.24, 1.2.1.28, 1.2.1.3, 1.2.1.31, 1.2.1.32, 1.2.1.36, 1.2.1.39, 1.2.1.41, 1.2.1.46, 1.2.1.47, 1.2.1.48, 1.2.1.5, 1.2.1.69, 1.2.1.8, 1.5.1.12), encoded by Swoo_0813 or Swoo_2254 or MetaCyc_GI2C_232_MONOMER or MetaCyc_GI2C_830_MONOMER or MetaCyc_GI2C_1132_MONOMER or MetaCyc_GI2C_1414_MONOMER or MetaCyc_GI2C_2148_MONOMER or MetaCyc_GI2C_2307_MONOMER or MetaCyc_GI2C_2922_MONOMER or MetaCyc_GI2C_4198_MONOMER.
- diphosphate(3-) + AMP + acetyl-CoA(4-) <=> CoA + acetate + ATP in the intracellular. Acetate:CoA ligase (AMP-forming) (EC 6.2.1.1), encoded by Swoo_2725 or MetaCyc_GI2C_2807_MONOMER.
- H2O + NADP(+) + acetaldehyde <=> 2 H(+) + acetate + NADPH in the intracellular. Acetaldehyde:NADP+ oxidoreductase (EC 1.2.1.3, 1.2.1.4, 1.2.1.5), encoded by Swoo_0813 or Swoo_2254 or MetaCyc_GI2C_1414_MONOMER.
- CoA + acetate + ATP <=> acetyl-CoA(4-) + ADP + phosphate in the intracellular. Acetate:CoA ligase (ADP-forming) (EC 6.2.1.13), encoded by Swoo_2725 or MetaCyc_GI2C_2807_MONOMER.
- H(+) + NADH(2-) + acetaldehyde <=> ethanol + NAD(+) in the intracellular. ethanol:NAD+ oxidoreductase (EC 1.1.1.1, 1.1.1.6, 1.1.1.71, 1.1.1.78), encoded by Swoo_0375 or Swoo_1359 or Swoo_2241 or Swoo_2255.
- 2 H(+) + 2 ferrocytochrome c + acetaldehyde <=> 2 ferricytochrome c + ethanol in the intracellular. ethanol:cytochrome c oxidoreductase (EC 1.1.2.8), encoded by Swoo_2255 or Swoo_0375 or Swoo_1359 or Swoo_2241.
- H(+) + NADPH + acetaldehyde <=> ethanol + NADP(+) in the intracellular. Ethanol:NADP+ oxidoreductase (EC 1.1.1.1, 1.1.1.184, 1.1.1.191, 1.1.1.2, 1.1.1.21, 1.1.1.215, 1.1.1.263, 1.1.1.265, 1.1.1.283, 1.1.1.71, 1.1.1.72, 1.1.1.79, 1.1.1.91), encoded by Swoo_0375 or Swoo_1359 or Swoo_2241 or Swoo_2255.
- 2 H(+) + 2 a reduced cytochrome cL + acetaldehyde <=> ethanol + 2 Cytochrome cL in the intracellular. ethanol:cytochrome c oxidoreductase (EC 1.1.2.7), encoded by Swoo_0375 or Swoo_1359 or Swoo_2241 or Swoo_2255.
- H(+) + NADH(2-) + pyruvate <=> (S)-lactate + NAD(+) in the intracellular. (S)-Lactate:NAD+ oxidoreductase (EC 1.1.1.27), encoded by MetaCyc_GI2C_1019_MONOMER.
- CO(2) + ADP + phosphoenolpyruvate <=> ATP + oxaloacetate in the intracellular. ATP:oxaloacetate carboxy-lyase (transphosphorylating;phosphoenolpyruvate-forming) (EC 4.1.1.49), encoded by Swoo_4740 or Swoo_0327 or MetaCyc_GI2C_4901_MONOMER.
- H(+) + oxaloacetate + GTP <=> CO(2) + GDP(2-) + phosphoenolpyruvate in the intracellular. GTP:oxaloacetate carboxy-lyase (adding GTP;phosphoenolpyruvate-forming) (EC 4.1.1.32), encoded by Swoo_0327 or Swoo_4740.
- H(+) + CO(2) + phosphoenolpyruvate + IDP <=> ITP(3-) + oxaloacetate in the intracellular. ITP:oxaloacetate carboxy-lyase (adding ITP; phosphoenolpyruvate-forming) (EC 4.1.1.32, 4.1.1.49), encoded by Swoo_0327 or Swoo_4740.
- pyruvate + ATP <=> H(+) + ADP + phosphoenolpyruvate in the intracellular. ATP:pyruvate 2-O-phosphotransferase (EC 2.7.1.40), encoded by Swoo_2541 or Swoo_1783 or Swoo_2715 or MetaCyc_GI2C_2608_MONOMER.
- H2O + phosphoenolpyruvate <=> 2-phospho-D-glycerate in the intracellular. 2-phospho-D-glycerate hydro-lyase (phosphoenolpyruvate-forming) (EC 4.2.1.11), encoded by Swoo_3350 or MetaCyc_GI2C_3465_MONOMER.
- 3-phospho-D-glycerate <=> 2-phospho-D-glycerate in the intracellular. 2-Phospho-D-glycerate 2,3-phosphomutase (EC 5.4.2.1, 5.4.2.4), encoded by Swoo_4087 or Swoo_4877 or MetaCyc_GI2C_1008_MONOMER or MetaCyc_GI2C_4221_MONOMER or MetaCyc_GI2C_5038_MONOMER.
- H2O + D-fructofuranose 1,6-bisphosphate(4-) <=> beta-D-fructofuranose 6-phosphate(2-) + phosphate in the intracellular. D-Fructose-1,6-bisphosphate 1-phosphohydrolase (EC 3.1.3.11), encoded by Swoo_3770 or MetaCyc_GI2C_3902_MONOMER.
- beta-D-fructofuranose 6-phosphate(2-) <=> alpha-D-glucose 6-phosphate(2-) in the intracellular. alpha-D-Glucose 6-phosphate ketol-isomerase (EC 5.3.1.9), encoded by Swoo_1279 or MetaCyc_GI2C_1297_MONOMER.
- 2 H(+) + alpha-D-glucose 6-phosphate(2-) + Protein histidine <=> D-glucopyranose + Protein N(pi)-phospho-L-histidine in the intracellular. Protein-N(pai)-phosphohistidine:sugar N(pai)-phosphotransferase (EC 2.7.1.69), encoded by Swoo_2190 or Swoo_3287.
- 2 H(+) + arbutin 6-phosphate + Protein histidine <=> hydroquinone O-beta-D-glucopyranoside + Protein N(pi)-phospho-L-histidine in the intracellular. Protein-N(pai)-phosphohistidine:sugar N(pai)-phosphotransferase (EC 2.7.1.69), encoded by Swoo_2190.
- 2 H(+) + salicin-6-phosphate + Protein histidine <=> salicin + Protein N(pi)-phospho-L-histidine in the intracellular. Protein-N(pai)-phosphohistidine:sugar N(pai)-phosphotransferase (EC 2.7.1.69), encoded by Swoo_2190.
- alpha-D-glucose 6-phosphate(2-) <=> alpha-D-glucose 1-phosphate(2-) in the intracellular. alpha-D-Glucose 1-phosphate 1,6-phosphomutase (EC 5.4.2.10, 5.4.2.2, 5.4.2.5, 5.4.2.6, 5.4.2.8), encoded by Swoo_2275 or MetaCyc_GI2C_2328_MONOMER or MetaCyc_GI2C_3253_MONOMER.
- alpha-D-glucose 6-phosphate(2-) <=> beta-D-glucose 6-phosphate(2-) in the intracellular. alpha-D-Glucose 6-phosphate ketol-isomerase (EC 5.1.3.15, 5.3.1.9), encoded by Swoo_1279 or Swoo_1915.
- beta-D-fructofuranose 6-phosphate(2-) <=> beta-D-glucose 6-phosphate(2-) in the intracellular. D-glucose-6-phosphate aldose-ketose-isomerase (EC 5.3.1.9), encoded by Swoo_1279 or MetaCyc_GI2C_1297_MONOMER.
- H(+) + beta-D-glucose 6-phosphate(2-) + ADP <=> beta-D-glucose + ATP in the intracellular. ATP:beta-D-glucose 6-phosphotransferase (EC 2.7.1.1, 2.7.1.2), encoded by Swoo_0562.
- beta-D-glucose <=> alpha-D-glucose in the intracellular. D-glucose 1-epimerase (EC 5.1.3.3), encoded by Swoo_0651.
- H(+) + alpha-D-glucose 6-phosphate(2-) + ADP <=> ATP + alpha-D-glucose in the intracellular. ATP:alpha-D-glucose 6-phosphotransferase (EC 2.7.1.1, 2.7.1.2), encoded by Swoo_0562.
- H2O + alpha-D-glucose 6-phosphate(2-) <=> phosphate + alpha-D-glucose in the intracellular. alpha-D-Glucose 6-phosphate phosphohydrolase (EC 3.1.3.9), encoded by Swoo_0562.
- an oligophosphate + alpha-D-glucose <=> an oligophosphate + alpha-D-glucose 6-phosphate(2-) in the intracellular. Polyphosphate:D-glucose 6-phosphotransferase (EC 2.7.1.63), encoded by Swoo_0562.
- beta-D-glucose + an oligophosphate <=> an oligophosphate + beta-D-glucose 6-phosphate(2-) in the intracellular. Polyphosphate:D-glucose 6-phosphotransferase (EC 2.7.1.63), encoded by Swoo_0562.
- H(+) + AMP + beta-D-glucose 6-phosphate(2-) <=> beta-D-glucose + ADP in the intracellular. ADP:D-glucose 6-phosphotransferase (EC 2.7.1.147), encoded by Swoo_0562.
- H(+) + AMP + alpha-D-glucose 6-phosphate(2-) <=> ADP + alpha-D-glucose in the intracellular. ADP:D-glucose 6-phosphotransferase (EC 2.7.1.147), encoded by Swoo_0562.
- H(+) + D-fructofuranose 1,6-bisphosphate(4-) + ADP <=> ATP + beta-D-fructofuranose 6-phosphate(2-) in the intracellular. ATP:D-fructose-6-phosphate 1-phosphotransferase (EC 2.7.1.11), encoded by Swoo_3770.
- H(+) + AMP + D-fructofuranose 1,6-bisphosphate(4-) <=> ADP + beta-D-fructofuranose 6-phosphate(2-) in the intracellular. ADP:D-fructose-6-phosphate 1-phosphotransferase (EC 2.7.1.146), encoded by Swoo_3770.
- 3-phosphonato-D-glyceroyl phosphate(4-) + ADP <=> 3-phospho-D-glycerate + ATP in the intracellular. ATP:3-phospho-D-glycerate 1-phosphotransferase (EC 2.7.2.3), encoded by Swoo_0878 or MetaCyc_GI2C_895_MONOMER.